Aromatic Compound degradation in an organism or community that the file does not name
Subsystem of SRR9205627.asm1 (Gibbons-Lab/2021_microbiome_course_data), a genome-scale metabolic model of an organism or community that the file does not name. It holds 7 reactions and 4 genes.
The model file names no subsystems; reactions are grouped by the subsystem or pathway that their identifiers have in BiGG, VMH, KEGG or MetaCyc, so a group may be only a fragment of its pathway.

reaction | equation | compartment | EC | gene rule | PMID
Benzoate CoA ligase | ATP + Benzoate + CoA + 4 H+ => AMP + Benzoyl-CoA + Diphosphate | cytosol | 6.2.1.25 | k141_3_76 | -
Benzoylsuccinyl-CoA thiolase | CoA + 4 H+ + O-Succinylbenzoyl-CoA <=> Benzoyl-CoA + Succinyl-CoA | cytosol | - | - | -
Succinyl:benzoate CoA transferase | Benzoate + 4 H+ + Succinyl-CoA <=> Benzoyl-CoA + Succinate | cytosol | - | k141_24_11 | -
Succinyl:4-hydroxybenzoate CoA transferase | 4-Hydroxybenzoate + Succinyl-CoA <=> 4 hydroxybenoyl CoA + Succinate | cytosol | - | k141_24_11 | -
4-hydroxybenzoate--coenzyme A ligase | 4-Hydroxybenzoate + ATP + CoA => 4 hydroxybenoyl CoA + AMP + Diphosphate | cytosol | 6.2.1.27 | k141_3_76 | -
Benzylsuccinate synthase | Fumarate + Toluene <=> Benzylsuccinate | cytosol | 4.1.99.11 | k141_30_18 | -
2-[hydroxy(phenyl)methyl]-succinyl-CoA dehydrogenase | (Hydroxymethylphenyl)succinyl-CoA + NAD+ <=> H+ + NADH + O-Succinylbenzoyl-CoA | cytosol | - | k141_43_36 | -

Genes: k141_3_76, k141_30_18, k141_43_36, k141_24_11